blankName (saracardoso/Metabolic_Models): Ascorbate and aldarate metabolism
Organism: Homo sapiens
11 reactions and 8 genes.

1. MAR06393
   hydroxide + monodehydroascorbate => dehydroascorbic acid + H2O  (cytosol)
   Evidence: PMID 11160563

2. MAR06394, EC 1.8.5.-
   ascorbate + lipoic acid <=> dehydroascorbic acid + dihydrolipoate  (cytosol)
   Evidence: PMID 11160563

3. MAR06396
   dehydroascorbic acid + H+ + NADPH => ascorbate + NADP+  (cytosol)
   Genes: GLRX2 or GLRX Closed in the default model.

4. MAR08619
   ascorbate + 2 H+ + 2 O2- => dehydroascorbic acid + 2 H2O2  (cytosol) Closed in the default model.

5. MAR08620
   dehydroascorbic acid + 2 GSH => ascorbate + GSSG  (cytosol) Closed in the default model.

6. MAR08621
   dehydroascorbic acid + H2O => 2,3-diketo-L-gulonate  (cytosol) Closed in the default model.

7. MAR08624
   2,3-diketo-L-gulonate + H2O2 => 2 H+ + oxalate + threonate  (cytosol) Closed in the default model.

8. MAR08345
   D-glucurono-6,3-lactone + H2O => glucuronate + H+  (endoplasmic reticulum) Closed in the default model.

9. MAR08346
   H2O + L-gulono-1,4-lactone => H+ + L-gulonate  (endoplasmic reticulum)
   Genes: RGN Closed in the default model.

10. MAR08348
   D-glucurono-6,3-lactone + H+ + NADPH => L-gulono-1,4-lactone + NADP+  (cytosol) Closed in the default model.

11. MAR08349, EC 1.2.1.3
   D-glucurono-6,3-lactone + 2 H2O + NAD+ => D-glucarate + 3 H+ + NADH  (cytosol)
   Genes: ALDH3A2 or ALDH2 or ALDH1B1 or ALDH9A1 or ALDH7A1 Closed in the default model.